Reactions with no subsystem in an organism or community that the file does not name
Subsystem of SRR9205586.asm1 (Gibbons-Lab/2021_microbiome_course_data), a genome-scale metabolic model of an organism or community that the file does not name. It holds 45 reactions and 35 genes.

1. Aryl alcohol dehydrogenase (AALDH)
   NADH + Phenylacetaldehyde <=> NAD+ + Phenylethyl alcohol  (cytosol)
   Genes: k141_62_185

2. Phosphoadenylyl selenate reductase  thioredoxin (ADSELR)
   3'-Phosphoadenylylselenate + Reduced thioredoxin => 2 H+ + Adenosine 3',5'-bisphosphate + Selenite + Oxidized thioredoxin  (cytosol)
   Genes: k141_61_47 or k141_78_120

3. Phosphomethylpyrimidine synthase (AHMMPS2)
   5-amino-1-(5-phospho-D-ribosyl)imidazole + S-Adenosyl-L-methionine => 4-Amino-2-methyl-5-phosphomethylpyrimidine + Carbon monoxide + 5'-Deoxyadenosine + Formate + H+ + L-Methionine  (cytosol)
   Genes: k141_66_261

4. 4-amino-5-hydroxymethyl-2-methylpyrimidine 5-phosphotransferase (ATP) (AHMMPDPT)
   4-Amino-2-methyl-5-phosphomethylpyrimidine + ATP => 2-Methyl-4-amino-5-hydroxymethylpyrimidine diphosphate + ADP + H+  (cytosol)

5. Biomass reaction (Growth)
   0.000223 10-Formyltetrahydrofolate + 0.513689 L-Alanine + 0.000223 S-Adenosyl-L-methionine + 0.295792 L-Arginine + 0.241055 L-Asparagine + 0.241055 L-Aspartate + 54.1248 ATP + 0.005205 Calcium + 0.005205 Chloride + 0.000576 CoA + 0.0001 Co2+ + 0.133508 CTP + 0.000709 Copper + 0.09158 L-Cysteine + 0.026166 DATP + 0.027017 DCTP + 0.027017 DGTP + 0.026166 DTTP + 0.000223 FAD + 0.006715 Fe2+ + 0.007808 Iron (Fe3+) + 0.26316 L-Glutamine + 0.26316 L-Glutamate + 0.612638 Glycine + 0.215096 GTP + 48.6015 H2O + 0.094738 L-Histidine + 0.290529 L-Isoleucine + 0.195193 Potassium + 0.450531 L-Leucine + 0.343161 L-Lysine + 0.153686 L-Methionine + 0.008675 Magnesium + 0.000223 5,10-Methylenetetrahydrofolate + 0.000691 Manganese + 0.0001 Menaquinol 8 + 0.001831 NAD+ + 0.000447 NADP+ + 0.185265 L-Phenylalanine + 0.221055 L-Proline + 0.000223 Pyridoxal 5'-phosphate + 0.000223 Riboflavin C17H20N4O6 + 0.215792 L-Serine + 0.004338 Sulfate + 0.000223 5,6,7,8-Tetrahydrofolate + 0.000223 Thiamine diphosphate + 0.253687 L-Threonine + 0.056843 L-Tryptophan + 0.137896 L-Tyrosine + 0.1 Undecaprenyl-diphospho-N-acetylmuramoyl-(N-acetylglucosamine)-L-ala-D-glu-meso-2,6-diaminopimeloyl-D-ala-D-ala + 0.144104 UTP + 0.423162 L-Valine + 0.000341 Zinc => 53.95 ADP + 53.95 H+ + 53.9457 Phosphate + 0.773903 Diphosphate  (cytosol)

6. Anthranilate synthase (NH3) (ANSN)
   Chorismate + Ammonia => Anthranilate + H2O + Pyruvate  (cytosol)
   Genes: k141_66_86 and k141_66_87

7. Pyruvate acetaldehydetransferase (decarboxylating) (ACLSa_1)
   2 H+ + Pyruvate + Thiamine diphosphate => 2-(alpha-Hydroxyethyl)thiamine diphosphate + CO2  (cytosol)
   Genes: k141_28_143 and k141_96_13

8. 2-aceto-2-hydroxybutanoate synthase (ACHBS2)
   2-(alpha-Hydroxyethyl)thiamine diphosphate + 2-Oxobutanoate => (S)-2-Aceto-2-hydroxybutanoate + H+ + Thiamine diphosphate  (cytosol)
   Genes: k141_28_143 and k141_96_13

9. PDC
   2-(alpha-Hydroxyethyl)thiamine diphosphate <=> Acetaldehyde + Thiamine diphosphate  (cytosol)

10. Acetolactate synthase (ACLSb_1)
   2-(alpha-Hydroxyethyl)thiamine diphosphate + Pyruvate => (S)-2-Acetolactate + H+ + Thiamine diphosphate  (cytosol)
   Genes: k141_28_143 and k141_96_13

11. L-alanine dehydrogenase (ALAD_L2)
   2 H+ + NADH + Ammonia + Pyruvate => L-Alanine + H2O + NAD+  (cytosol)
   Genes: k141_58_20

12. L-aspartate oxidase (deaminating; oxaloacetate) (ASPO5_2)
   L-Aspartate + H2O + O2 => Hydrogen peroxide + H+ + Ammonia + Oxaloacetate  (cytosol)
   Genes: k141_88_200

13. Catalase  periplasm (CATpp)
   2 Hydrogen peroxide => 2 H2O + O2  (periplasm)
   Genes: k141_28_56

14. CTP synthase (NH3) (CTPS1_2)
   ATP + Ammonia + UTP => ADP + CTP + H+ + Phosphate  (cytosol)
   Genes: k141_66_185

15. FGFT
   N2-Formyl-N1-(5-phospho-D-ribosyl)glycinamide + 2 H+ + 5,6,7,8-Tetrahydrofolate => N1-(5-Phospho-D-ribosyl)glycinamide + H2O + 5,10-Methenyltetrahydrofolate  (cytosol)
   Genes: k141_62_410 or k141_66_319

16. Flavodoxin reductase (NADPH) (FLDR), EC 1.19.1.1
   Flavodoxin (oxidized) - obsolete + H+ + NADPH => Flavodoxin (reduced) - obsolete + NADP+  (cytosol)
   Genes: k141_39_33 or k141_66_71
   KEGG R11485; MetaNetX MNXR99598

17. Aldose 1 epimerase (GALM)
   D-Galactose <=> Alpha D galactose  (cytosol)
   Genes: k141_5_26

18. Galactokinase (GALK2)
   Alpha D galactose + ATP => ADP + Alpha-D-Galactose 1-phosphate + H+  (cytosol)
   Genes: k141_5_24

19. Glutamine synthetase (GLNS_1)
   ATP + L-Glutamate + Ammonia => ADP + L-Glutamine + Phosphate  (cytosol)
   Genes: k141_0_158 or k141_66_99

20. Glutamyl tRNA synthetase (GLUTRS_2)
   ATP + L-Glutamate + TRNA (Glu) => AMP + L-Glutamyl-tRNA(Glu) + Diphosphate  (cytosol)
   Genes: k141_19_73

21. Histidinol dehydrogenase (HISTDa_1)
   L-Histidinol + NAD+ => 2 H+ + L-Histidinal + NADH  (cytosol)
   Genes: k141_61_29

22. Histidinal dehydrogenase (HISTDb_1)
   H2O + L-Histidinal + NAD+ => H+ + L-Histidine + NADH  (cytosol)
   Genes: k141_61_29

23. Hydroxymethylbilane synthase (HMBS_1)
   H2O + 4 Porphobilinogen => 4 H+ + Hydroxymethylbilane + 4 Ammonia  (cytosol)

24. 2C-methyl-D-erythritol 2,4 cyclodiphosphate dehydratase (FRDX) (MECDPDH3_syn)
   2-C-methyl-D-erythritol 2,4-cyclodiphosphate + 2 Reduced ferredoxin + H+ => 2 Oxidized ferredoxin + 1-hydroxy-2-methyl-2-(E)-butenyl 4-diphosphate + H2O  (cytosol)
   Genes: k141_88_78

25. NADH peroxidase (NADHPO), EC 1.11.1.1
   Hydrogen peroxide + H+ + NADH => 2 H2O + NAD+  (cytosol)
   Genes: k141_88_52 or (k141_58_289 and k141_58_290)
   Rhea 18509, 18510; KEGG R00090; MetaNetX MNXR101879

26. NADH oxidase (NOX), EC 1.6.3.1, 1.6.3.3
   H+ + NADH + O2 => Hydrogen peroxide + NAD+  (cytosol)
   Genes: k141_30_4 or k141_88_52
   Rhea 11264, 11265; KEGG R07171; MetaNetX MNXR102010

27. Naphthoate synthase a (NPHSa)
   H+ + O-Succinylbenzoyl-CoA => 1,4-Dihydroxy-2-naphthoyl-CoA + H2O  (cytosol)
   Genes: k141_70_39

28. Naphthoate synthase b (NPHSb)
   1,4-Dihydroxy-2-naphthoyl-CoA + H2O => CoA + 1,4-Dihydroxy-2-naphthoate + H+  (cytosol)

29. Pyrodoxine-5-phosphate synthase a (PDX5PSa)
   NAD+ + O-Phospho-4-hydroxy-L-threonine => 2-Amino-3-oxo-4-phosphonooxybutyrate + H+ + NADH  (cytosol)
   Genes: k141_75_1

30. Pyrodoxine-5-phosphate synthase b (PDX5PSb)
   2-Amino-3-oxo-4-phosphonooxybutyrate + H+ => 3-Amino-2-oxopropyl phosphate + CO2  (cytosol)

31. Pyrodoxine-5-phosphate synthase c (PDX5PSc)
   3-Amino-2-oxopropyl phosphate + 1-deoxy-D-xylulose 5-phosphate <=> 2 H2O + H+ + Pyridoxine 5'-phosphate + Phosphate  (cytosol)
   Genes: k141_30_228

32. Prenyl transferase (PREN)
   Farnesyl diphosphate + 4 Isopentenyl diphosphate => All-trans-Heptaprenyl diphosphate + 4 Diphosphate  (cytosol)
   Genes: k141_88_289

33. Tryptophan synthase (TRPS3_1)
   C'-(3-Indolyl)-glycerol 3-phosphate => Glyceraldehyde 3-phosphate + Indole  (cytosol)
   Genes: k141_66_82 and k141_66_88

34. Tryptophan synthase (TRPS2_1)
   Indole + L-Serine <=> H2O + L-Tryptophan  (cytosol)
   Genes: k141_66_82 and k141_66_88

35. Aromatic amino acid aminotransferase phenylalanine (araphe3)
   Indolepyruvate + L-Phenylalanine <=> Phenylpyruvate + L-Tryptophan  (cytosol)
   Genes: k141_51_6

36. Aromatic amino acid aminotransferase phenylalanine (araphe1)
   4-Methyl-2-oxopentanoate + L-Phenylalanine <=> L-Leucine + Phenylpyruvate  (cytosol)
   Genes: k141_51_6

37. Aromatic amino acid aminotransferase tryptophan (aratry1)
   4-Methyl-2-oxopentanoate + L-Tryptophan <=> Indolepyruvate + L-Leucine  (cytosol)
   Genes: k141_51_6

38. Aromatic amino acid aminotransferase tryptophan (aratry2)
   (S)-3-Methyl-2-oxopentanoate + L-Tryptophan <=> L-Isoleucine + Indolepyruvate  (cytosol)
   Genes: k141_51_6

39. Aromatic amino acid aminotransferase phenylalanine (araphe2)
   (S)-3-Methyl-2-oxopentanoate + L-Phenylalanine <=> L-Isoleucine + Phenylpyruvate  (cytosol)
   Genes: k141_51_6

40. Aromatic amino acid aminotransferase tyrosine (aratyr2)
   (S)-3-Methyl-2-oxopentanoate + L-Tyrosine <=> 3-(4-Hydroxyphenyl)pyruvate + L-Isoleucine  (cytosol)
   Genes: k141_51_6

41. Aromatic amino acid aminotransferase tyrosine (aratyr1)
   4-Methyl-2-oxopentanoate + L-Tyrosine <=> 3-(4-Hydroxyphenyl)pyruvate + L-Leucine  (cytosol)
   Genes: k141_51_6

42. Aromatic amino acid aminotransferase tyrosine (aratyr3)
   Phenylpyruvate + L-Tyrosine <=> 3-(4-Hydroxyphenyl)pyruvate + L-Phenylalanine  (cytosol)
   Genes: k141_51_6

43. Aromatic amino acid aminotransferase tyrosine (aratyr4)
   Indolepyruvate + L-Tyrosine <=> 3-(4-Hydroxyphenyl)pyruvate + L-Tryptophan  (cytosol)
   Genes: k141_51_6

44. Glycine oxidoreductase (NADH) (GOR1)
   Glyoxylate + 2 H+ + NADH + Ammonia => Glycine + H2O + NAD+  (cytosol)
   Genes: k141_58_20

45. Glycine oxidase (GOX)
   Glycine + H2O + O2 => Glyoxylate + Hydrogen peroxide + H+ + Ammonia  (cytosol)
   Genes: k141_66_262

Genes: k141_62_185, k141_28_143, k141_96_13, k141_61_47, k141_78_120, k141_66_261, k141_58_20, k141_66_86, k141_66_87, k141_88_200, k141_28_56, k141_66_185, k141_62_410, k141_66_319, k141_39_33, k141_66_71, k141_5_24, k141_5_26, k141_0_158, k141_66_99, k141_19_73, k141_66_262, k141_61_29, k141_88_78, k141_88_52, k141_58_289, k141_58_290, k141_30_4, k141_70_39, k141_75_1, k141_30_228, k141_88_289, k141_66_82, k141_66_88, k141_51_6